Membrane Lipid Metabolism in an organism or community that the file does not name
Subsystem of NP_bin_67_pep (JianfengLiu1/Biohydrogen_GEMs_iMeta), a genome-scale metabolic model of an organism or community that the file does not name. It holds 6 reactions and 2 genes.
The model file names no subsystems; reactions are grouped by the subsystem or pathway that their identifiers have in BiGG, VMH, KEGG or MetaCyc, so a group may be only a fragment of its pathway.

- Acetyl-CoA + Butanoyl-CoA <-> 3-Oxohexanoyl-CoA + CoA in the cytosol. Acetyl-CoA C-acyltransferase (butanoyl-CoA) (r) (EC 2.3.1.16, 2.3.1.9), no gene assigned. Rhea 31111, 31112; KEGG R01177; MetaNetX MNXR95196.
- Acetyl-CoA + Hexanoyl-CoA (n-C6:0CoA) <-> 3-Oxooctanoyl-CoA + CoA in the cytosol. Acetyl-CoA C-acyltransferase (hexanoyl-CoA) (r) (EC 2.3.1.9), no gene assigned. MetaNetX MNXR95197.
- Acetyl-CoA + Octanoyl-CoA (n-C8:0CoA) <-> 3-Oxodecanoyl-CoA + CoA in the cytosol. Acetyl-CoA C-acyltransferase (octanoyl-CoA) (r) (EC 2.3.1.16, 2.3.1.9), no gene assigned. Rhea 31087, 31088; KEGG R03778; MetaNetX MNXR95198.
- Acetyl-CoA + ATP + Bicarbonate -> ADP + H+ + Malonyl CoA + Phosphate in the cytosol. Acetyl-CoA carboxylase (EC 6.4.1.2), encoded by NP_bin_67_GM000507 or NP_bin_67_GM001674. Rhea 11308, 11309; KEGG R00742; MetaNetX MNXR95219.
- FAD + Palmitoyl-CoA (n-C16:0CoA) <-> FADH2 + Trans-Hexadec-2-enoyl-CoA in the cytosol. Acyl-CoA dehydrogenase (hexadecanoyl-CoA) (EC 1.3.3.6, 1.3.8.7, 1.3.8.8, 1.3.8.9, 1.3.99.-, 1.3.99.3), no gene assigned. Rhea 30747, 30748; KEGG R01279; MetaNetX MNXR95301.
- Hexadecenoyl-CoA (n-C16:1CoA) <-> Trans-Hexadec-2-enoyl-CoA in the cytosol. 3-cis-2-trans-enoyl-CoA isomerase (EC 5.3.3.8), no gene assigned. MetaNetX MNXR96941.